Exchange and demand reactions in Helicobacter pylori 26695
Subsystem of iIT341_min_medI_gpr (pvilaca/metabolicmodels), a genome-scale metabolic model of Helicobacter pylori 26695. It holds 77 reactions.

Boundary reactions, cytosol, leaves the system: 4-hydroxy-5-methyl-3(2H)-furanone.

Boundary reactions, extracellular space, leaves the system: acrylamide; Acetate; Acetoacetate; Acetaldehyde; acetamide; Adenine; Adenosine; 2-Oxoglutarate; L-Asparagine; L-Aspartate; Citrate; CO2; L-Cysteine; Cytidine; Deoxyadenosine; Deoxycytidine; Deoxyuridine; Ethanol; Formate; Fumarate; D-Galactose; D-Glucose; L-Glutamine; L-Glutamate; Glycine; Guanosine; Guanine; H2; carbonic acid; H2O; Hypoxanthine; L-Lactate; L-Lysine; L-Malate; Sodium; nickel; NMN; Nitric oxide; Nitrite; Nitrate; Ornithine; Orotate; L-Phenylalanine; Protoheme; L-Proline; Pyruvate; D-Serine; L-Serine; Succinate; L-Threonine; Thymidine; L-Tryptophan; L-Tyrosine; Uracil; Urea; Uridine; Xanthine.

Boundary reactions, extracellular space, both ways: D-Alanine; L-Alanine; L-Arginine; Fe2+; Fe3+; H+; L-Histidine; L-Isoleucine; L-Leucine; L-Methionine; Ammonium; Phosphate; Pimelate; Sulfate; Thiamin; L-Valine.

Boundary reactions, extracellular space, enters the system: O2.

Boundary reactions, cytosol, both ways: S-Adenosyl-L-homocysteine; S-Adenosyl-4-methylthio-2-oxobutanoate.